Pathway: Thiamine metabolism - Mycobacterium avium subsp. paratuberculosis E93
KEGG pathway mavu00730
Organism: Mycobacterium avium subsp. paratuberculosis E93 (Prokaryotes > Bacteria > Actinomycetota > Mycobacterium)
Genes are placed on KEGG's reference pathway by orthology. The organism may not use every step.
Class: Metabolism > Metabolism of cofactors and vitamins

Thiamine biosynthesis, prokaryotes, AIR (+ DXP/glycine) => TMP/TPP (module M00895, partly present):
1) Sulfur-carrier protein => Adenylyl-[sulfur-carrier protein]. Reaction R07459. No gene is listed for this step.
2) Adenylyl-[sulfur-carrier protein] => Thiocarboxy-[sulfur-carrier protein]. [Enzyme]-S-sulfanylcysteine + Adenylyl-[sulfur-carrier protein] + Reduced acceptor <=> AMP + Thiocarboxy-[sulfur-carrier protein] + [Enzyme]-cysteine + Acceptor (R07461, EC 2.8.1.4). Catalysed by tRNA uracil 4-sulfurtransferase: RE97_10645.
3) New starting compound: Glycine => Iminoglycine. Glycine + Oxygen <=> Iminoglycine + Hydrogen peroxide (R07463, EC 1.4.3.19). Catalysed by glycine oxidase: RE97_19985.
4) 1-Deoxy-D-xylulose 5-phosphate + Iminoglycine + Thiocarboxy-[sulfur-carrier protein] => 2-[(2R,5Z)-2-Carboxy-4-methylthiazol-5(2H)-ylidene]ethyl phosphate. 1-Deoxy-D-xylulose 5-phosphate + Iminoglycine + Thiocarboxy-[sulfur-carrier protein] <=> 2-[(2R,5Z)-2-Carboxy-4-methylthiazol-5(2H)-ylidene]ethyl phosphate + Sulfur-carrier protein + 2 H2O (R10247, EC 2.8.1.10). Catalysed by thiazole synthase: thiG (RE97_19995).
5) 2-[(2R,5Z)-2-Carboxy-4-methylthiazol-5(2H)-ylidene]ethyl phosphate => 2-(2-Carboxy-4-methylthiazol-5-yl)ethyl phosphate. Reaction R09977. No gene is listed for this step.
6) New starting compound: Aminoimidazole ribotide => 4-Amino-2-methyl-5-(phosphooxymethyl)pyrimidine. Aminoimidazole ribotide + S-Adenosyl-L-methionine <=> 4-Amino-2-methyl-5-(phosphooxymethyl)pyrimidine + 5'-Deoxyadenosine + L-Methionine + Formate + CO (R03472, EC 4.1.99.17). Catalysed by phosphomethylpyrimidine synthase: RE97_20060.
7) 4-Amino-2-methyl-5-(phosphooxymethyl)pyrimidine => 4-Amino-5-hydroxymethyl-2-methylpyrimidine diphosphate. ATP + 4-Amino-2-methyl-5-(phosphooxymethyl)pyrimidine <=> ADP + 4-Amino-5-hydroxymethyl-2-methylpyrimidine diphosphate (R04509, EC 2.7.4.7). Catalysed by hydroxymethylpyrimidine/phosphomethylpyrimidine kinase: RE97_20055.
8) 4-Amino-5-hydroxymethyl-2-methylpyrimidine diphosphate + 2-(2-Carboxy-4-methylthiazol-5-yl)ethyl phosphate => Thiamin monophosphate. 4-Amino-5-hydroxymethyl-2-methylpyrimidine diphosphate + 2-(2-Carboxy-4-methylthiazol-5-yl)ethyl phosphate <=> Thiamin monophosphate + Diphosphate + CO2 (R10712, EC 2.5.1.3). Catalysed by thiamine-phosphate pyrophosphorylase: RE97_19980.
9) Thiamin monophosphate => Thiamin diphosphate. ATP + Thiamin monophosphate <=> ADP + Thiamin diphosphate (R00617, EC 2.7.4.16). Catalysed by thiamine-monophosphate kinase: RE97_03845.

Thiamine salvage pathway, HMP/HET => TMP (module M00899, partly present):
1) 5-(2-Hydroxyethyl)-4-methylthiazole => 4-Methyl-5-(2-phosphooxyethyl)thiazole. Reaction R04448. No gene is listed for this step.
2) New starting compound: 4-Amino-5-hydroxymethyl-2-methylpyrimidine => 4-Amino-2-methyl-5-(phosphooxymethyl)pyrimidine. ATP + 4-Amino-5-hydroxymethyl-2-methylpyrimidine <=> ADP + 4-Amino-2-methyl-5-(phosphooxymethyl)pyrimidine (R03471, EC 2.7.1.49). Catalysed by hydroxymethylpyrimidine/phosphomethylpyrimidine kinase: RE97_20055.
3) 4-Amino-2-methyl-5-(phosphooxymethyl)pyrimidine => 4-Amino-5-hydroxymethyl-2-methylpyrimidine diphosphate. Reaction R04509 (RE97_20055), as in step 7 of module M00895.
4) 4-Amino-5-hydroxymethyl-2-methylpyrimidine diphosphate + 4-Methyl-5-(2-phosphooxyethyl)thiazole => Thiamin monophosphate. 4-Amino-5-hydroxymethyl-2-methylpyrimidine diphosphate + 4-Methyl-5-(2-phosphooxyethyl)thiazole <=> Diphosphate + Thiamin monophosphate (R03223, EC 2.5.1.3). Catalysed by thiamine-phosphate pyrophosphorylase: RE97_19980.

Further reactions:
- Thiamin monophosphate => Thiamine. Thiamin monophosphate + H2O <=> Thiamine + Orthophosphate (R02135, EC 3.1.3.100). Catalysed by ribosome biogenesis GTPase / thiamine phosphate phosphatase: RE97_02160.
- Thiamin diphosphate => Thiamin monophosphate. Thiamin diphosphate + H2O <=> Thiamin monophosphate + Orthophosphate (R00615, EC 3.6.1.-). Catalysed by ribosome biogenesis GTPase / thiamine phosphate phosphatase: RE97_02160.
- Thiamin diphosphate => Thiamin triphosphate. Thiamin diphosphate + ADP <=> Thiamin triphosphate + AMP (R11319, EC 2.7.4.3). Catalysed by adenylate kinase: RE97_21530.
- D-Glyceraldehyde 3-phosphate + Pyruvate => 1-Deoxy-D-xylulose 5-phosphate. Pyruvate + D-Glyceraldehyde 3-phosphate <=> 1-Deoxy-D-xylulose 5-phosphate + CO2 (R05636, EC 2.2.1.7). Catalysed by 1-deoxy-D-xylulose-5-phosphate synthase: RE97_04960.
- [Enzyme]-cysteine + L-Cysteine => [Enzyme]-S-sulfanylcysteine. [Enzyme]-cysteine + L-Cysteine <=> [Enzyme]-S-sulfanylcysteine + L-Alanine (R07460, EC 2.8.1.7). Catalysed by cysteine desulfurase: RE97_03630.
